AGORA2 Salmonella enterica subsp enterica serovar Stanley str 06 0538: Histidine metabolism
Organism: Salmonella enterica subsp enterica serovar Stanley str 06 0538
19 reactions and 29 genes.

- ATP + 5-Phospho-alpha-D-ribose 1-diphosphate => Diphosphate + 1-(5-Phosphoribosyl)-ATP in the cytosol. ATP phosphoribosyltransferase (EC 2.4.2.17), encoded by 1328332.3.1737_1.peg.
- H2O + 1-(5-Phosphoribosyl)-ATP => H+ + Diphosphate + 1-(5-Phosphoribosyl)-AMP in the cytosol. phosphoribosyl-ATP pyrophosphatase (EC 3.6.1.31), encoded by 1328332.3.1730_5_4.peg.
- H2O + 1-(5-Phosphoribosyl)-AMP => 1-(5-Phosphoribosyl)-5-[(5-phosphoribosylamino)methylideneamino]imidazole-4-carboxamide in the cytosol. phosphoribosyl-AMP cyclohydrolase (EC 3.5.4.19), encoded by 1328332.3.1730_5_4.peg.
- 1-(5-Phosphoribosyl)-5-[(5-phosphoribosylamino)methylideneamino]imidazole-4-carboxamide <=> 5-[(5-phospho-1-deoxyribulos-1-ylamino)methylideneamino]-1-(5-phosphoribosyl)imidazole-4-carboxamide in the cytosol. 1-(5-phosphoribosyl)-5-[(5-phosphoribosylamino)methylideneamino)imidazole-4-carboxamide isomerase (EC 5.3.1.16), encoded by 1328332.3.1732_6.peg.
- L-glutamine + 5-[(5-phospho-1-deoxyribulos-1-ylamino)methylideneamino]-1-(5-phosphoribosyl)imidazole-4-carboxamide => 5-Amino-1-(5-Phospho-D-ribosyl)imidazole-4-carboxamide + D-erythro-1-(Imidazol-4-yl)glycerol 3-phosphate + L-glutamate + H+ in the cytosol. Imidazole-glycerol-3-phosphate synthase (EC 2.4.2.-), encoded by 1328332.3.1733_7.peg.
- D-erythro-1-(Imidazol-4-yl)glycerol 3-phosphate => H2O + 3-(Imidazol-4-yl)-2-oxopropyl phosphate in the cytosol. imidazoleglycerol-phosphate dehydratase (EC 4.2.1.19), encoded by 1328332.3.1734_11_8.peg.
- 2-Oxoglutarate + L-Histidinol phosphate <=> L-glutamate + 3-(Imidazol-4-yl)-2-oxopropyl phosphate in the cytosol. Histidinol-phosphate aminotransferase (EC 2.6.1.9), encoded by 1328332.3.1735_9.peg.
- H2O + L-Histidinol phosphate => L-Histidinol + phosphate in the cytosol. histidinol-phosphatase (EC 3.1.3.15), encoded by 1328332.3.1734_11_8.peg.
- H2O + L-Histidinol + 2 NAD+ => 3 H+ + L-histidine + 2 NADH in the cytosol. histidinol dehydrogenase (EC 1.1.1.23), encoded by 1328332.3.1736_15.peg.
- L-histidine => Ammonium + Urocanate in the cytosol. Histidase (EC 4.3.1.3), encoded by (L096_RS0120110 or WP_023204623.1) or WP_024154783.1.
- H2O + Urocanate => 4-Imidazolone-5-propanoate in the cytosol. Urocanase (EC 4.2.1.49), encoded by WP_001115209.1 or L096_RS0120115.
- 4-Imidazolone-5-propanoate + H2O => N-Formimidoyl-L-glutamate + H+ in the cytosol. Imidazolonepropionase (EC 3.5.2.7), encoded by L096_RS0120130 or WP_024154797.1.
- N-Formimidoyl-L-glutamate + H2O + H+ => Formamide + L-glutamate in the cytosol. formimidoylglutamase (EC 3.5.3.8), encoded by L096_RS0120125 or L096_RS0101370.
- H+ + L-histidine => CO2 + Histamine in the cytosol. Histidine Decarboxylase (EC 4.1.1.22, 4.1.1.28), encoded by L096_RS0107040 or WP_001005548.1.
- L-Histidinol + NAD+ <=> H+ + L-Histidinal + NADH in the cytosol. L-histidinol:NAD+ oxidoreductase, encoded by (WP_000009622.1 or L096_RS0108555) or (L096_RS0108555 or WP_000009622.1).
- H2O + L-Histidinal + NAD+ => 2 H+ + L-histidine + NADH in the cytosol. L-histidinal:NAD+ oxidoreductase, encoded by (WP_000009622.1 or L096_RS0108555) or (WP_000009622.1 or L096_RS0108555).
- H2O + imidazole-4-acetaldehyde + NAD+ => 2 H+ + imidazol-4-ylacetate + NADH in the cytosol. Imidazole Acetaldeyde Dehydrogenase (EC 1.2.1.3), encoded by WP_000153505.1 or L096_RS0116130 or WP_023204862.1 or WP_000183988.1 or WP_001097680.1.
- H2O + Indole-3-acetamide => indole-3-acetate + Ammonium in the cytosol. iad[c] amidohydrolase (EC 3.5.1.4), encoded by L096_RS0101890 or L096_RS0104965.
- H2O + N-Formyl-L-aspartate <=> L-aspartate + Formate in the cytosol. N-Formyl-L-aspartate amidohydrolase, encoded by L096_RS0106265 or WP_024154666.1.